Folate biosynthesis in Gardnerella vaginalis 41V
Subsystem of 907262.3 (emmamglass/bacterialvaginosis_interactions), a genome-scale metabolic model of Gardnerella vaginalis 41V. It holds 8 reactions and 5 genes.
The model file names no subsystems; reactions are grouped by the subsystem or pathway that their identifiers have in BiGG, VMH, KEGG or MetaCyc, so a group may be only a fragment of its pathway.
Gene identifiers with a prefix, such as hco:LOKO_02855, appear to be sequence matches in KEGG and can belong to other species.

1. Aminodeoxychorismate Synthase (rxn20499_c), EC 2.6.1.85
   L-Glutamine + Chorismate <=> ADC + L-Glutamate  (cytosol)
   Genes: hco:LOKO_02855 or rha:RHA1_ro06665

2. 7,8-dihydrofolate synthetase (rxn19488_c), EC 6.3.2.12, 6.3.2.17
   Dihydropteroate + ATP + L-Glutamate => ADP + Phosphate + H+ + Dihydrofolate  (cytosol)
   Genes: gvg:HMPREF0421_21186

3. Dihydroneopterin Aldolase (rxn30368_c), EC 4.1.2.25
   Dihydroneopterin <=> Glycolaldehyde + 6-hydroxymethyl dihydropterin  (cytosol)
   Genes: gvg:HMPREF0421_20443

4. 2-amino-4-hydroxy-6-hydroxymethyldihydropteridine diphosphokinase (rxn30396_c), EC 2.7.6.3
   6-hydroxymethyl dihydropterin + ATP <=> 2-Amino-4-hydroxy-6-hydroxymethyl-7-8-dihydropteridinediphosphate + AMP + 2 H+  (cytosol)
   Genes: gvg:HMPREF0421_20443

5. Gtp 8,9-Hydrolase (rxn00302_c), EC 3.5.4.16
   H2O + GTP => Formamidopyrimidine nucleoside triphosphate + H+  (cytosol)
   Genes: ful:C4N20_06915

6. Formamidopyrimidine Nucleoside Triphosphate Amidohydrolase (rxn03419_c), EC 3.5.4.16
   H2O + Formamidopyrimidine nucleoside triphosphate <=> 2,5-Diaminopyrimidine nucleoside triphosphate + Formate + H+  (cytosol)
   Genes: ful:C4N20_06915

7. 2,5-Diaminopyrimidine Nucleoside Triphosphate Mutase (rxn03421_c), EC 3.5.4.16
   2,5-Diaminopyrimidine nucleoside triphosphate <=> 2,5-Diamino-6-(5'-triphosphoryl-3',4'-trihydroxy-2'-oxopentyl)- amino-4-oxopyrimidine  (cytosol)
   Genes: ful:C4N20_06915

8. 2-Amino-4-Hydroxy-6-(Erythro-1,2,3-Trihydroxypropyl) Dihydropteridine Triphosphate Hydrolase (rxn03174_c), EC 3.5.4.16
   2,5-Diamino-6-(5'-triphosphoryl-3',4'-trihydroxy-2'-oxopentyl)- amino-4-oxopyrimidine => 7,8-Dihydroneopterin 3'-triphosphate + H2O  (cytosol)
   Genes: ful:C4N20_06915

Genes: hco:LOKO_02855, rha:RHA1_ro06665, gvg:HMPREF0421_20443, gvg:HMPREF0421_21186, ful:C4N20_06915